mycoides_protein (tomstoten/bionetwork_project): Glycine, serine and threonine metabolism
Organism: an organism or community that the file does not name
5 reactions and 6 genes.
The model file names no subsystems; reactions are grouped by the subsystem or pathway that their identifiers have in BiGG, VMH, KEGG or MetaCyc, so a group may be only a fragment of its pathway.
Identifiers like mml:MLC_8060 are KEGG genes, often of other species, which seem to stand in for this genome's matching genes.

- L-Serine + Tetrahydrofolate ⇌ 5-10-Methylenetetrahydrofolate + H2O + Glycine in the cytosol. 5,10-Methylenetetrahydrofolate:glycine hydroxymethyltransferase (EC 2.1.2.1), encoded by mml:MLC_8060.
- Ectoine + H2O ⇌ (2S)-2-acetamido-4-aminobutanoate in the cytosol. R09800 (EC 3.5.4.44), encoded by vne:CFK40_15750 or kpul:GXN76_11640.
- L-Threonine → NH3 + 2-Oxobutyrate in the cytosol. L-serine dehydratase (EC 4.3.1.19), encoded by mml:MLC_1120.
- L-Serine → NH3 + Pyruvate in the cytosol. L-Serine Ammonia-Lyase (EC 4.2.1.13, 4.3.1.17, 4.3.1.19), encoded by mml:MLC_1120.
- Dihydrolipolprotein + NAD ⇌ Lipoylprotein + NADH + H+ in the cytosol. dihydrolipoylprotein:NAD+ oxidoreductase (EC 1.8.1.4), encoded by mmy:MSC_0544 or mml:MLC_2690.

Genes: mml:MLC_8060, vne:CFK40_15750, kpul:GXN76_11640, mml:MLC_1120, mmy:MSC_0544, mml:MLC_2690